One subsystem of Lactobacillus_reuteri_MM2_3_ (opencobra/cobratoolbox), a genome-scale metabolic model of Limosilactobacillus reuteri MM2-3: 21 reactions and 33 genes.

- ethanol + NAD+ ⇌ acetaldehyde + H+ + NADH in the cytosol. alcohol dehydrogenase (ethanol) (EC 1.1.1.1, 1.1.1.71), encoded by (585517.3.peg.1026 and 585517.3.peg.51) or 585517.3.peg.692 or 585517.3.peg.730.
- D-Glycerate 2-phosphate ⇌ H2O + Phosphoenolpyruvate in the cytosol. Enolase (EC 4.2.1.11), encoded by 585517.3.peg.1178.
- ADP + H+ + Phosphoenolpyruvate → ATP + pyruvate in the cytosol. Pyruvate Kinase (EC 2.7.1.40), encoded by 585517.3.peg.1390.
- (S)-lactate + NAD+ ⇌ H+ + NADH + pyruvate in the cytosol. L-Lactate Dehydrogenase (EC 1.1.1.27), encoded by (585517.3.peg.1198 and 585517.3.peg.1199 and 585517.3.peg.1200) or 585517.3.peg.1356 or 585517.3.peg.1581 or 585517.3.peg.1700 or 585517.3.peg.364 or 585517.3.peg.593 or 585517.3.peg.820.
- H+ + lipoamide + pyruvate → S-Acetyldihydrolipoamide + CO2 in the cytosol. pyruvate dehydrogenase (lipoamide) (EC 1.2.4.1), no gene assigned.
- S-Acetyldihydrolipoamide + CoA ⇌ Acetyl-CoA + dihydrolipoamide in the cytosol. pyruvate dehydrogenase (dihydrolipoamide) reversible (EC 2.3.1.12, 2.3.1.168), encoded by 585517.3.peg.1277.
- dihydrolipoamide + NAD+ → H+ + lipoamide + NADH in the cytosol. pyruvate dehydrogenase (dihydrolipoamide dehydrogenase), encoded by 585517.3.peg.1278 or 585517.3.peg.1562.
- beta D-glucose ⇌ D-glucose in the cytosol. aldose 1-epimerase (glucose), reversible, encoded by 585517.3.peg.734.
- ATP + D-glucose → ADP + D-Glucose 6-phosphate + H+ in the cytosol. Hexokinase (D-Glucose:ATP) (EC 2.7.1.1, 2.7.1.2), encoded by 585517.3.peg.1764.
- D-Glucose 6-phosphate ⇌ beta-D-glucose 6-phosphate in the cytosol. alpha-D-Glucose 6-phosphate ketol-isomerase (EC 5.1.3.15, 5.3.1.9), encoded by 585517.3.peg.1147.
- beta-D-glucose 6-phosphate ⇌ D-Fructose 6-phosphate in the cytosol. beta-D-Glucose 6-phosphate ketol-isomerase (EC 5.3.1.9), encoded by 585517.3.peg.1147.
- ATP + D-Fructose 6-phosphate → ADP + D-Fructose 1,6-bisphosphate + H+ in the cytosol. Phosphofructokinase (EC 2.7.1.11), no gene assigned.
- D-Fructose 1,6-bisphosphate ⇌ Dihydroxyacetone phosphate + Glyceraldehyde 3-phosphate in the cytosol. Fructose-Bisphosphate Aldolase (EC 4.1.2.13), encoded by 585517.3.peg.1623.
- Dihydroxyacetone phosphate ⇌ Glyceraldehyde 3-phosphate in the cytosol. Triose-Phosphate Isomerase (EC 5.3.1.1), encoded by 585517.3.peg.1179 or 585517.3.peg.1557 or 585517.3.peg.1622.
- Glyceraldehyde 3-phosphate + NAD+ + phosphate ⇌ 3-Phospho-D-glyceroyl phosphate + H+ + NADH in the cytosol. Glyceraldehyde-3-Phosphate Dehydrogenase (EC 1.2.1.12, 1.2.1.59), encoded by 585517.3.peg.1181.
- 3-Phospho-D-glycerate + ATP ⇌ 3-Phospho-D-glyceroyl phosphate + ADP in the cytosol. Phosphoglycerate Kinase (EC 2.7.2.3), encoded by 585517.3.peg.1180.
- D-Glucose 6-phosphate ⇌ D-Fructose 6-phosphate in the cytosol. Glucose-6-Phosphate Isomerase (EC 5.3.1.9), encoded by 585517.3.peg.1147.
- beta D-Glucose 1-phosphate ⇌ beta-D-glucose 6-phosphate in the cytosol. phosphoglucomutase, encoded by 585517.3.peg.462 or 585517.3.peg.532.
- D-Glucose 1-phosphate ⇌ D-Glucose 6-phosphate in the cytosol. Phosphoglucomutase (EC 5.4.2.2, 5.4.2.5, 5.4.2.8), encoded by 585517.3.peg.462 or 585517.3.peg.532 or 585517.3.peg.1193.
- ATP + beta D-glucose → ADP + beta-D-glucose 6-phosphate + H+ in the cytosol. ATPD-glucose 6-phosphotransferase, encoded by 585517.3.peg.1764.
- D-Glycerate 2-phosphate ⇌ 3-Phospho-D-glycerate in the cytosol. Phosphoglycerate Mutase (EC 5.4.2.1, 5.4.2.11, 5.4.2.12), encoded by 585517.3.peg.1057 or 585517.3.peg.1453 or 585517.3.peg.550.

Subsystem: Glycolysis/gluconeogenesis